genericHuman (SysBioChalmers/LiverCellMetabolismSimulation): Transport, extracellular (part 4 of 7)
Organism: Homo sapiens
1594 reactions and 327 genes.

603. HMR_6384
   H+ [cytosol] + histidine [compartment s] + Na+ [compartment s] -> H+ [compartment s] + histidine [cytosol] + Na+ [cytosol]
   Genes: SLC38A5 or ENSG00000087916 or SLC38A2

604. HMR 9593 (HMR_9593)
   chloride [compartment s] + histidine [compartment s] + 2 Na+ [compartment s] -> chloride [cytosol] + histidine [cytosol] + 2 Na+ [cytosol]
   Genes: ENSG00000087916 or SLC6A9

605. HMR_5511
   isoleucine [cytosol] + serine [compartment s] <-> isoleucine [compartment s] + serine [cytosol]
   Genes: SLC7A5

606. HMR_5522
   isoleucine [cytosol] + methionine [compartment s] <-> isoleucine [compartment s] + methionine [cytosol]
   Genes: SLC7A5

607. HMR_5532
   isoleucine [cytosol] + tryptophan [compartment s] <-> isoleucine [compartment s] + tryptophan [cytosol]
   Genes: SLC7A5 or ABCA1

608. HMR_5541
   isoleucine [cytosol] + phenylalanine [compartment s] <-> isoleucine [compartment s] + phenylalanine [cytosol]
   Genes: SLC7A5 or ABCA1

609. HMR_5549
   isoleucine [cytosol] + tyrosine [compartment s] <-> isoleucine [compartment s] + tyrosine [cytosol]
   Genes: SLC7A5

610. HMR_5562
   isoleucine [cytosol] + leucine [compartment s] <-> isoleucine [compartment s] + leucine [cytosol]
   Genes: SLC7A5

611. HMR_5567
   isoleucine [cytosol] + proline [compartment s] <-> isoleucine [compartment s] + proline [cytosol]
   Genes: SLC7A5

612. HMR_5574
   isoleucine [cytosol] + valine [compartment s] <-> isoleucine [compartment s] + valine [cytosol]
   Genes: SLC7A5

613. HMR_5576
   isoleucine [cytosol] + threonine [compartment s] <-> isoleucine [compartment s] + threonine [cytosol]
   Genes: SLC7A5

614. HMR_5577
   homoserine [cytosol] + isoleucine [compartment s] <-> homoserine [compartment s] + isoleucine [cytosol]
   Genes: SLC7A5

615. HMR_5441
   homoserine [cytosol] <-> homoserine [compartment s]

616. HMR_5510
   homoserine [cytosol] + serine [compartment s] <-> homoserine [compartment s] + serine [cytosol]
   Genes: SLC7A5

617. HMR_5521
   homoserine [cytosol] + methionine [compartment s] <-> homoserine [compartment s] + methionine [cytosol]
   Genes: SLC7A5

618. HMR_5531
   homoserine [cytosol] + tryptophan [compartment s] <-> homoserine [compartment s] + tryptophan [cytosol]
   Genes: SLC7A5 or ABCA1

619. HMR_5540
   homoserine [cytosol] + phenylalanine [compartment s] <-> homoserine [compartment s] + phenylalanine [cytosol]
   Genes: SLC7A5 or ABCA1

620. HMR_5548
   homoserine [cytosol] + tyrosine [compartment s] <-> homoserine [compartment s] + tyrosine [cytosol]
   Genes: SLC7A5

621. HMR_5561
   homoserine [cytosol] + leucine [compartment s] <-> homoserine [compartment s] + leucine [cytosol]
   Genes: SLC7A5

622. HMR_5566
   homoserine [cytosol] + proline [compartment s] <-> homoserine [compartment s] + proline [cytosol]
   Genes: SLC7A5

623. HMR_5573
   homoserine [cytosol] + valine [compartment s] <-> homoserine [compartment s] + valine [cytosol]
   Genes: SLC7A5

624. HMR_5575
   homoserine [cytosol] + threonine [compartment s] <-> homoserine [compartment s] + threonine [cytosol]
   Genes: SLC7A5

625. HMR_5800
   homoserine [compartment s] + Na+ [compartment s] + serine [cytosol] -> homoserine [cytosol] + Na+ [cytosol] + serine [compartment s]
   Genes: SLC7A6

626. HMR_5645
   homoserine [cytosol] + Na+ [compartment s] + serine [compartment s] -> homoserine [compartment s] + Na+ [cytosol] + serine [cytosol]
   Genes: SLC7A6 or SLC7A5

627. HMR_5801
   homoserine [compartment s] + methionine [cytosol] + Na+ [compartment s] -> homoserine [cytosol] + methionine [compartment s] + Na+ [cytosol]
   Genes: SLC7A6

628. HMR_5660
   homoserine [cytosol] + methionine [compartment s] + Na+ [compartment s] -> homoserine [compartment s] + methionine [cytosol] + Na+ [cytosol]
   Genes: SLC7A6 or SLC7A5

629. HMR_5802
   homoserine [compartment s] + Na+ [compartment s] + tryptophan [cytosol] -> homoserine [cytosol] + Na+ [cytosol] + tryptophan [compartment s]
   Genes: SLC7A6

630. HMR_5675
   homoserine [cytosol] + Na+ [compartment s] + tryptophan [compartment s] -> homoserine [compartment s] + Na+ [cytosol] + tryptophan [cytosol]
   Genes: SLC7A6 or SLC7A5

631. HMR_5803
   homoserine [compartment s] + Na+ [compartment s] + phenylalanine [cytosol] -> homoserine [cytosol] + Na+ [cytosol] + phenylalanine [compartment s]
   Genes: SLC7A6

632. HMR_5690
   homoserine [cytosol] + Na+ [compartment s] + phenylalanine [compartment s] -> homoserine [compartment s] + Na+ [cytosol] + phenylalanine [cytosol]
   Genes: SLC7A6

633. HMR_5804
   homoserine [compartment s] + Na+ [compartment s] + tyrosine [cytosol] -> homoserine [cytosol] + Na+ [cytosol] + tyrosine [compartment s]
   Genes: SLC7A6

634. HMR_5705
   homoserine [cytosol] + Na+ [compartment s] + tyrosine [compartment s] -> homoserine [compartment s] + Na+ [cytosol] + tyrosine [cytosol]
   Genes: SLC7A6

635. HMR_5806
   homoserine [compartment s] + leucine [cytosol] + Na+ [compartment s] -> homoserine [cytosol] + leucine [compartment s] + Na+ [cytosol]
   Genes: SLC7A6

636. HMR_5735
   homoserine [cytosol] + leucine [compartment s] + Na+ [compartment s] -> homoserine [compartment s] + leucine [cytosol] + Na+ [cytosol]
   Genes: SLC7A6

637. HMR_5807
   homoserine [compartment s] + Na+ [compartment s] + proline [cytosol] -> homoserine [cytosol] + Na+ [cytosol] + proline [compartment s]
   Genes: SLC7A6

638. HMR_5750
   homoserine [cytosol] + Na+ [compartment s] + proline [compartment s] -> homoserine [compartment s] + Na+ [cytosol] + proline [cytosol]
   Genes: SLC7A6

639. HMR_5809
   homoserine [compartment s] + Na+ [compartment s] + valine [cytosol] -> homoserine [cytosol] + Na+ [cytosol] + valine [compartment s]
   Genes: SLC7A6

640. HMR_5780
   homoserine [cytosol] + Na+ [compartment s] + valine [compartment s] -> homoserine [compartment s] + Na+ [cytosol] + valine [cytosol]
   Genes: SLC7A6

641. HMR_5810
   homoserine [compartment s] + Na+ [compartment s] + threonine [cytosol] -> homoserine [cytosol] + Na+ [cytosol] + threonine [compartment s]
   Genes: SLC7A6

642. HMR_5795
   homoserine [cytosol] + Na+ [compartment s] + threonine [compartment s] -> homoserine [compartment s] + Na+ [cytosol] + threonine [cytosol]
   Genes: SLC7A6

643. HMR_5811
   homoserine [compartment s] + isoleucine [cytosol] + Na+ [compartment s] -> homoserine [cytosol] + isoleucine [compartment s] + Na+ [cytosol]
   Genes: SLC7A6

644. HMR_5826
   homoserine [cytosol] + isoleucine [compartment s] + Na+ [compartment s] -> homoserine [compartment s] + isoleucine [cytosol] + Na+ [cytosol]
   Genes: SLC7A6

645. HMR_5897
   homoserine [compartment s] + lysine [cytosol] + Na+ [compartment s] -> homoserine [cytosol] + lysine [compartment s] + Na+ [cytosol]
   Genes: SLC7A6

646. HMR_5921
   homoserine [cytosol] + lysine [compartment s] -> homoserine [compartment s] + lysine [cytosol]
   Genes: SLC7A9 or SLC7A6 or SLC3A1

647. HMR_5899
   homoserine [compartment s] + Na+ [compartment s] + ornithine [cytosol] -> homoserine [cytosol] + Na+ [cytosol] + ornithine [compartment s]
   Genes: SLC7A6

648. HMR_5953
   homoserine [cytosol] + ornithine [compartment s] -> homoserine [compartment s] + ornithine [cytosol]
   Genes: SLC7A9 or SLC7A6 or SLC3A1

649. HMR_6379
   homoserine [compartment s] + Na+ [compartment s] -> homoserine [cytosol] + Na+ [cytosol]
   Genes: SLC7A2 or SLC7A1 or SLC7A3

650. HMR_6383
   H+ [cytosol] + homoserine [compartment s] + Na+ [compartment s] -> H+ [compartment s] + homoserine [cytosol] + Na+ [cytosol]
   Genes: SLC7A2 or SLC7A1 or SLC7A3

651. HMR_5579
   lysine [cytosol] + ornithine [compartment s] <-> lysine [compartment s] + ornithine [cytosol]
   Genes: SLC7A6 or SLC7A5

652. HMR_5071
   lysine [compartment s] -> lysine [cytosol]
   Genes: SLC7A2 or SLC38A4 or SLC7A1 or SLC7A3

653. HMR_5842
   lysine [cytosol] + Na+ [compartment s] + serine [compartment s] -> lysine [compartment s] + Na+ [cytosol] + serine [cytosol]
   Genes: SLC7A6 or SLC3A1 or SLC7A7

654. HMR_5910
   lysine [compartment s] + serine [cytosol] -> lysine [cytosol] + serine [compartment s]
   Genes: SLC7A9 or SLC7A6 or SLC3A1

655. HMR_5847
   lysine [cytosol] + methionine [compartment s] + Na+ [compartment s] -> lysine [compartment s] + methionine [cytosol] + Na+ [cytosol]
   Genes: SLC7A6

656. HMR_5911
   lysine [compartment s] + methionine [cytosol] -> lysine [cytosol] + methionine [compartment s]
   Genes: SLC7A9 or SLC7A6 or SLC3A1

657. HMR_5852
   lysine [cytosol] + Na+ [compartment s] + tryptophan [compartment s] -> lysine [compartment s] + Na+ [cytosol] + tryptophan [cytosol]
   Genes: SLC7A6

658. HMR_5912
   lysine [compartment s] + tryptophan [cytosol] -> lysine [cytosol] + tryptophan [compartment s]
   Genes: SLC7A9 or SLC7A6 or SLC3A1

659. HMR_5857
   lysine [cytosol] + Na+ [compartment s] + phenylalanine [compartment s] -> lysine [compartment s] + Na+ [cytosol] + phenylalanine [cytosol]
   Genes: SLC7A6

660. HMR_5913
   lysine [compartment s] + phenylalanine [cytosol] -> lysine [cytosol] + phenylalanine [compartment s]
   Genes: SLC7A9 or SLC7A6 or SLC3A1

661. HMR_5862
   lysine [cytosol] + Na+ [compartment s] + tyrosine [compartment s] -> lysine [compartment s] + Na+ [cytosol] + tyrosine [cytosol]
   Genes: SLC7A6

662. HMR_5914
   lysine [compartment s] + tyrosine [cytosol] -> lysine [cytosol] + tyrosine [compartment s]
   Genes: SLC7A9 or SLC7A6 or SLC3A1

663. HMR_5872
   leucine [compartment s] + lysine [cytosol] + Na+ [compartment s] -> leucine [cytosol] + lysine [compartment s] + Na+ [cytosol]
   Genes: SLC7A6

664. HMR_5085
   leucine [cytosol] <-> leucine [compartment s]
   Genes: SLC7A2 or SLC7A8 or SLC7A5 or SLC36A1 or SLC7A1 or SLC43A1 or SLC7A7 or SLC7A3 or SLC43A2 or SLC3A2

665. HMR_5315
   leucine [compartment s] + Na+ [compartment s] -> leucine [cytosol] + Na+ [cytosol]
   Genes: SLC7A2 or SLC6A15 or ENSG00000087916 or SLC38A1 or SLC38A2 or SLC38A4 or SLC7A1 or SLC7A3 or SLC3A2 or SLC6A19

666. HMR_5505
   leucine [cytosol] + serine [compartment s] <-> leucine [compartment s] + serine [cytosol]
   Genes: SLC7A5

667. HMR_5516
   leucine [cytosol] + methionine [compartment s] <-> leucine [compartment s] + methionine [cytosol]
   Genes: SLC7A5 or SLC3A2

668. HMR_5526
   leucine [cytosol] + tryptophan [compartment s] <-> leucine [compartment s] + tryptophan [cytosol]
   Genes: SLC7A5

669. HMR_5535
   leucine [cytosol] + phenylalanine [compartment s] <-> leucine [compartment s] + phenylalanine [cytosol]
   Genes: SLC7A5 or ABCA1

670. HMR_5543
   leucine [cytosol] + tyrosine [compartment s] <-> leucine [compartment s] + tyrosine [cytosol]
   Genes: SLC7A5

671. HMR_5557
   leucine [cytosol] + proline [compartment s] <-> leucine [compartment s] + proline [cytosol]
   Genes: SLC7A5

672. HMR_5559
   leucine [cytosol] + valine [compartment s] <-> leucine [compartment s] + valine [cytosol]
   Genes: SLC7A5

673. HMR_5560
   leucine [cytosol] + threonine [compartment s] <-> leucine [compartment s] + threonine [cytosol]
   Genes: SLC7A5

674. HMR_5725
   leucine [compartment s] + Na+ [compartment s] + serine [cytosol] -> leucine [cytosol] + Na+ [cytosol] + serine [compartment s]
   Genes: SLC7A6

675. HMR_5640
   leucine [cytosol] + Na+ [compartment s] + serine [compartment s] -> leucine [compartment s] + Na+ [cytosol] + serine [cytosol]
   Genes: SLC7A6 or SLC7A5

676. HMR_5726
   leucine [compartment s] + methionine [cytosol] + Na+ [compartment s] -> leucine [cytosol] + methionine [compartment s] + Na+ [cytosol]
   Genes: SLC7A6

677. HMR_5655
   leucine [cytosol] + methionine [compartment s] + Na+ [compartment s] -> leucine [compartment s] + methionine [cytosol] + Na+ [cytosol]
   Genes: SLC7A6 or SLC7A5

678. HMR_5727
   leucine [compartment s] + Na+ [compartment s] + tryptophan [cytosol] -> leucine [cytosol] + Na+ [cytosol] + tryptophan [compartment s]
   Genes: SLC7A6

679. HMR_5670
   leucine [cytosol] + Na+ [compartment s] + tryptophan [compartment s] -> leucine [compartment s] + Na+ [cytosol] + tryptophan [cytosol]
   Genes: SLC7A6 or SLC7A5

680. HMR_5728
   leucine [compartment s] + Na+ [compartment s] + phenylalanine [cytosol] -> leucine [cytosol] + Na+ [cytosol] + phenylalanine [compartment s]
   Genes: SLC7A6

681. HMR_5685
   leucine [cytosol] + Na+ [compartment s] + phenylalanine [compartment s] -> leucine [compartment s] + Na+ [cytosol] + phenylalanine [cytosol]
   Genes: SLC7A6

682. HMR_5729
   leucine [compartment s] + Na+ [compartment s] + tyrosine [cytosol] -> leucine [cytosol] + Na+ [cytosol] + tyrosine [compartment s]
   Genes: SLC7A6

683. HMR_5700
   leucine [cytosol] + Na+ [compartment s] + tyrosine [compartment s] -> leucine [compartment s] + Na+ [cytosol] + tyrosine [cytosol]
   Genes: SLC7A6

684. HMR_5731
   leucine [compartment s] + Na+ [compartment s] + proline [cytosol] -> leucine [cytosol] + Na+ [cytosol] + proline [compartment s]
   Genes: SLC7A6

685. HMR_5746
   leucine [cytosol] + Na+ [compartment s] + proline [compartment s] -> leucine [compartment s] + Na+ [cytosol] + proline [cytosol]
   Genes: SLC7A6

686. HMR_5733
   leucine [compartment s] + Na+ [compartment s] + valine [cytosol] -> leucine [cytosol] + Na+ [cytosol] + valine [compartment s]
   Genes: SLC7A6

687. HMR_5776
   leucine [cytosol] + Na+ [compartment s] + valine [compartment s] -> leucine [compartment s] + Na+ [cytosol] + valine [cytosol]
   Genes: SLC7A6

688. HMR_5734
   leucine [compartment s] + Na+ [compartment s] + threonine [cytosol] -> leucine [cytosol] + Na+ [cytosol] + threonine [compartment s]
   Genes: SLC7A6

689. HMR_5791
   leucine [cytosol] + Na+ [compartment s] + threonine [compartment s] -> leucine [compartment s] + Na+ [cytosol] + threonine [cytosol]
   Genes: SLC7A6

690. HMR_5736
   isoleucine [cytosol] + leucine [compartment s] + Na+ [compartment s] -> isoleucine [compartment s] + leucine [cytosol] + Na+ [cytosol]
   Genes: SLC7A6

691. HMR_5815
   isoleucine [compartment s] + Na+ [compartment s] + serine [cytosol] -> isoleucine [cytosol] + Na+ [cytosol] + serine [compartment s]
   Genes: SLC7A6

692. HMR_5646
   isoleucine [cytosol] + Na+ [compartment s] + serine [compartment s] -> isoleucine [compartment s] + Na+ [cytosol] + serine [cytosol]
   Genes: SLC7A6 or SLC7A5

693. HMR_5816
   isoleucine [compartment s] + methionine [cytosol] + Na+ [compartment s] -> isoleucine [cytosol] + methionine [compartment s] + Na+ [cytosol]
   Genes: SLC7A6

694. HMR_5661
   isoleucine [cytosol] + methionine [compartment s] + Na+ [compartment s] -> isoleucine [compartment s] + methionine [cytosol] + Na+ [cytosol]
   Genes: SLC7A6 or SLC7A5

695. HMR_5817
   isoleucine [compartment s] + Na+ [compartment s] + tryptophan [cytosol] -> isoleucine [cytosol] + Na+ [cytosol] + tryptophan [compartment s]
   Genes: SLC7A6

696. HMR_5676
   isoleucine [cytosol] + Na+ [compartment s] + tryptophan [compartment s] -> isoleucine [compartment s] + Na+ [cytosol] + tryptophan [cytosol]
   Genes: SLC7A6 or SLC7A5

697. HMR_5818
   isoleucine [compartment s] + Na+ [compartment s] + phenylalanine [cytosol] -> isoleucine [cytosol] + Na+ [cytosol] + phenylalanine [compartment s]
   Genes: SLC7A6

698. HMR_5691
   isoleucine [cytosol] + Na+ [compartment s] + phenylalanine [compartment s] -> isoleucine [compartment s] + Na+ [cytosol] + phenylalanine [cytosol]
   Genes: SLC7A6

699. HMR_5819
   isoleucine [compartment s] + Na+ [compartment s] + tyrosine [cytosol] -> isoleucine [cytosol] + Na+ [cytosol] + tyrosine [compartment s]
   Genes: SLC7A6

700. HMR_5706
   isoleucine [cytosol] + Na+ [compartment s] + tyrosine [compartment s] -> isoleucine [compartment s] + Na+ [cytosol] + tyrosine [cytosol]
   Genes: SLC7A6

701. HMR_5821
   isoleucine [compartment s] + leucine [cytosol] + Na+ [compartment s] -> isoleucine [cytosol] + leucine [compartment s] + Na+ [cytosol]
   Genes: SLC7A6

702. HMR_5751
   isoleucine [cytosol] + Na+ [compartment s] + proline [compartment s] -> isoleucine [compartment s] + Na+ [cytosol] + proline [cytosol]
   Genes: SLC7A6

703. HMR_5822
   isoleucine [compartment s] + Na+ [compartment s] + proline [cytosol] -> isoleucine [cytosol] + Na+ [cytosol] + proline [compartment s]
   Genes: SLC7A6

704. HMR_5781
   isoleucine [cytosol] + Na+ [compartment s] + valine [compartment s] -> isoleucine [compartment s] + Na+ [cytosol] + valine [cytosol]
   Genes: SLC7A6

705. HMR_5824
   isoleucine [compartment s] + Na+ [compartment s] + valine [cytosol] -> isoleucine [cytosol] + Na+ [cytosol] + valine [compartment s]
   Genes: SLC7A6

706. HMR_5796
   isoleucine [cytosol] + Na+ [compartment s] + threonine [compartment s] -> isoleucine [compartment s] + Na+ [cytosol] + threonine [cytosol]
   Genes: SLC7A6

707. HMR_5825
   isoleucine [compartment s] + Na+ [compartment s] + threonine [cytosol] -> isoleucine [cytosol] + Na+ [cytosol] + threonine [compartment s]
   Genes: SLC7A6

708. HMR_5922
   isoleucine [cytosol] + lysine [compartment s] -> isoleucine [compartment s] + lysine [cytosol]
   Genes: SLC7A9 or SLC7A6 or SLC3A1

709. HMR_5902
   isoleucine [compartment s] + lysine [cytosol] + Na+ [compartment s] -> isoleucine [cytosol] + lysine [compartment s] + Na+ [cytosol]
   Genes: SLC7A6

710. HMR_5954
   isoleucine [cytosol] + ornithine [compartment s] -> isoleucine [compartment s] + ornithine [cytosol]
   Genes: SLC7A9 or SLC7A6 or SLC3A1

711. HMR_5904
   isoleucine [compartment s] + Na+ [compartment s] + ornithine [cytosol] -> isoleucine [cytosol] + Na+ [cytosol] + ornithine [compartment s]
   Genes: SLC7A6

712. HMR_5094
   ornithine [compartment s] -> ornithine [cytosol]
   Genes: SLC7A2 or SLC38A4 or SLC7A1 or SLC7A3

713. HMR_5844
   Na+ [compartment s] + ornithine [cytosol] + serine [compartment s] -> Na+ [cytosol] + ornithine [compartment s] + serine [cytosol]
   Genes: SLC7A6

714. HMR_5942
   ornithine [compartment s] + serine [cytosol] -> ornithine [cytosol] + serine [compartment s]
   Genes: SLC7A9 or SLC7A6 or SLC3A1

715. HMR_5849
   methionine [compartment s] + Na+ [compartment s] + ornithine [cytosol] -> methionine [cytosol] + Na+ [cytosol] + ornithine [compartment s]
   Genes: SLC7A6

716. HMR_5073
   methionine [cytosol] -> methionine [compartment s]
   Genes: SLC7A2 or SLC7A8 or SLC7A5 or SLC36A1 or SLC7A1 or SLC43A1 or SLC7A7 or SLC7A3 or SLC43A2 or SLC3A2

717. HMR_5324
   methionine [compartment s] + Na+ [compartment s] -> methionine [cytosol] + Na+ [cytosol]
   Genes: SLC6A15 or ENSG00000087916 or SLC38A1 or SLC38A2 or SLC38A4 or SLC6A19 or SLC22A5

718. HMR_5500
   methionine [cytosol] + serine [compartment s] <-> methionine [compartment s] + serine [cytosol]
   Genes: SLC7A5

719. HMR_5512
   methionine [cytosol] + tryptophan [compartment s] <-> methionine [compartment s] + tryptophan [cytosol]
   Genes: SLC7A5

720. HMR_5513
   methionine [cytosol] + phenylalanine [compartment s] <-> methionine [compartment s] + phenylalanine [cytosol]
   Genes: SLC7A5

721. HMR_5514
   methionine [cytosol] + tyrosine [compartment s] <-> methionine [compartment s] + tyrosine [cytosol]
   Genes: SLC7A5

722. HMR_5517
   methionine [cytosol] + proline [compartment s] <-> methionine [compartment s] + proline [cytosol]
   Genes: SLC7A5

723. HMR_5519
   methionine [cytosol] + valine [compartment s] <-> methionine [compartment s] + valine [cytosol]
   Genes: SLC7A5

724. HMR_5520
   methionine [cytosol] + threonine [compartment s] <-> methionine [compartment s] + threonine [cytosol]
   Genes: SLC7A5

725. HMR_5650
   methionine [compartment s] + Na+ [compartment s] + serine [cytosol] -> methionine [cytosol] + Na+ [cytosol] + serine [compartment s]
   Genes: SLC7A6 or SLC7A5

726. HMR_5635
   methionine [cytosol] + Na+ [compartment s] + serine [compartment s] -> methionine [compartment s] + Na+ [cytosol] + serine [cytosol]
   Genes: SLC7A6 or SLC7A5

727. HMR_5651
   methionine [compartment s] + Na+ [compartment s] + tryptophan [cytosol] -> methionine [cytosol] + Na+ [cytosol] + tryptophan [compartment s]
   Genes: SLC7A6 or SLC7A5

728. HMR_5666
   methionine [cytosol] + Na+ [compartment s] + tryptophan [compartment s] -> methionine [compartment s] + Na+ [cytosol] + tryptophan [cytosol]
   Genes: SLC7A6 or SLC7A5

729. HMR_5652
   methionine [compartment s] + Na+ [compartment s] + phenylalanine [cytosol] -> methionine [cytosol] + Na+ [cytosol] + phenylalanine [compartment s]
   Genes: SLC7A6 or SLC7A5

730. HMR_5681
   methionine [cytosol] + Na+ [compartment s] + phenylalanine [compartment s] -> methionine [compartment s] + Na+ [cytosol] + phenylalanine [cytosol]
   Genes: SLC7A6

731. HMR_5653
   methionine [compartment s] + Na+ [compartment s] + tyrosine [cytosol] -> methionine [cytosol] + Na+ [cytosol] + tyrosine [compartment s]
   Genes: SLC7A6 or SLC7A5

732. HMR_5696
   methionine [cytosol] + Na+ [compartment s] + tyrosine [compartment s] -> methionine [compartment s] + Na+ [cytosol] + tyrosine [cytosol]
   Genes: SLC7A6

733. HMR_5656
   methionine [compartment s] + Na+ [compartment s] + proline [cytosol] -> methionine [cytosol] + Na+ [cytosol] + proline [compartment s]
   Genes: SLC7A6 or SLC7A5

734. HMR_5741
   methionine [cytosol] + Na+ [compartment s] + proline [compartment s] -> methionine [compartment s] + Na+ [cytosol] + proline [cytosol]
   Genes: SLC7A6

735. HMR_5658
   methionine [compartment s] + Na+ [compartment s] + valine [cytosol] -> methionine [cytosol] + Na+ [cytosol] + valine [compartment s]
   Genes: SLC7A6 or SLC7A5

736. HMR_5771
   methionine [cytosol] + Na+ [compartment s] + valine [compartment s] -> methionine [compartment s] + Na+ [cytosol] + valine [cytosol]
   Genes: SLC7A6

737. HMR_5659
   methionine [compartment s] + Na+ [compartment s] + threonine [cytosol] -> methionine [cytosol] + Na+ [cytosol] + threonine [compartment s]
   Genes: SLC7A6 or SLC7A5

738. HMR_5786
   methionine [cytosol] + Na+ [compartment s] + threonine [compartment s] -> methionine [compartment s] + Na+ [cytosol] + threonine [cytosol]
   Genes: SLC7A6

739. HMR_9597
   chloride [compartment s] + methionine [compartment s] + 2 Na+ [compartment s] -> chloride [cytosol] + methionine [cytosol] + 2 Na+ [cytosol]
   Genes: ENSG00000087916 or SLC6A9

740. HMR_5943
   methionine [cytosol] + ornithine [compartment s] -> methionine [compartment s] + ornithine [cytosol]
   Genes: SLC7A9 or SLC7A6 or SLC3A1

741. HMR_5854
   Na+ [compartment s] + ornithine [cytosol] + tryptophan [compartment s] -> Na+ [cytosol] + ornithine [compartment s] + tryptophan [cytosol]
   Genes: SLC7A6

742. HMR_5944
   ornithine [compartment s] + tryptophan [cytosol] -> ornithine [cytosol] + tryptophan [compartment s]
   Genes: SLC7A9 or SLC7A6 or SLC3A1

743. HMR_5859
   Na+ [compartment s] + ornithine [cytosol] + phenylalanine [compartment s] -> Na+ [cytosol] + ornithine [compartment s] + phenylalanine [cytosol]
   Genes: SLC7A6

744. HMR_5945
   ornithine [compartment s] + phenylalanine [cytosol] -> ornithine [cytosol] + phenylalanine [compartment s]
   Genes: SLC7A9 or SLC7A6 or SLC3A1

745. HMR_5864
   Na+ [compartment s] + ornithine [cytosol] + tyrosine [compartment s] -> Na+ [cytosol] + ornithine [compartment s] + tyrosine [cytosol]
   Genes: SLC7A6

746. HMR_5946
   ornithine [compartment s] + tyrosine [cytosol] -> ornithine [cytosol] + tyrosine [compartment s]
   Genes: SLC7A9 or SLC7A6 or SLC3A1

747. HMR_5874
   leucine [compartment s] + Na+ [compartment s] + ornithine [cytosol] -> leucine [cytosol] + Na+ [cytosol] + ornithine [compartment s]
   Genes: SLC7A6

748. HMR_5916
   leucine [cytosol] + lysine [compartment s] -> leucine [compartment s] + lysine [cytosol]
   Genes: SLC7A9 or SLC7A6 or SLC3A1

749. HMR_9595
   chloride [compartment s] + leucine [compartment s] + 2 Na+ [compartment s] -> chloride [cytosol] + leucine [cytosol] + 2 Na+ [cytosol]
   Genes: ENSG00000087916 or SLC6A9

750. HMR_5948
   leucine [cytosol] + ornithine [compartment s] -> leucine [compartment s] + ornithine [cytosol]
   Genes: SLC7A9 or SLC7A6 or SLC3A1

751. HMR_5879
   Na+ [compartment s] + ornithine [cytosol] + proline [compartment s] -> Na+ [cytosol] + ornithine [compartment s] + proline [cytosol]
   Genes: SLC7A6

752. HMR_5949
   ornithine [compartment s] + proline [cytosol] -> ornithine [cytosol] + proline [compartment s]
   Genes: SLC7A9 or SLC7A6 or SLC3A1

753. HMR_5889
   Na+ [compartment s] + ornithine [cytosol] + valine [compartment s] -> Na+ [cytosol] + ornithine [compartment s] + valine [cytosol]
   Genes: SLC7A6

754. HMR_5951
   ornithine [compartment s] + valine [cytosol] -> ornithine [cytosol] + valine [compartment s]
   Genes: SLC7A9 or SLC7A6 or SLC3A1

755. HMR_5894
   Na+ [compartment s] + ornithine [cytosol] + threonine [compartment s] -> Na+ [cytosol] + ornithine [compartment s] + threonine [cytosol]
   Genes: SLC7A6

756. HMR_5952
   ornithine [compartment s] + threonine [cytosol] -> ornithine [cytosol] + threonine [compartment s]
   Genes: SLC7A9 or SLC7A6 or SLC3A1

757. HMR_5091
   threonine [compartment s] -> threonine [cytosol]
   Genes: SLC7A2 or SLC7A8 or SLC7A5 or SLC36A1 or SLC7A10 or SLC7A1 or SLC43A1 or SLC7A7 or SLC7A3 or SLC43A2 or SLC3A2

758. HMR_5509
   serine [cytosol] + threonine [compartment s] <-> serine [compartment s] + threonine [cytosol]
   Genes: SLC7A5

759. HMR_5079
   serine [compartment s] -> serine [cytosol]
   Genes: SLC7A2 or SLC7A8 or SLC7A5 or SLC36A1 or SLC7A10 or SLC7A1 or SLC43A1 or SLC7A7 or SLC7A3 or SLC43A2 or SLC3A2

760. HMR_5501
   serine [cytosol] + tryptophan [compartment s] <-> serine [compartment s] + tryptophan [cytosol]
   Genes: SLC7A5

761. HMR_5502
   phenylalanine [cytosol] + serine [compartment s] <-> phenylalanine [compartment s] + serine [cytosol]
   Genes: SLC7A5

762. HMR_5082
   phenylalanine [cytosol] <-> phenylalanine [compartment s]
   Genes: SLC7A2 or SLC7A8 or SLC7A5 or SLC16A10 or SLC36A1 or SLC7A1 or SLC43A1 or SLC7A7 or SLC7A3 or SLC43A2 or SLC3A2

763. HMR_5319
   Na+ [compartment s] + phenylalanine [compartment s] -> Na+ [cytosol] + phenylalanine [cytosol]
   Genes: SLC7A2 or ENSG00000087916 or SLC38A1 or SLC38A2 or SLC38A4 or SLC7A1 or SLC7A3 or SLC6A19

764. HMR_5523
   phenylalanine [cytosol] + tryptophan [compartment s] <-> phenylalanine [compartment s] + tryptophan [cytosol]
   Genes: SLC7A5

765. HMR_5533
   phenylalanine [cytosol] + tyrosine [compartment s] <-> phenylalanine [compartment s] + tyrosine [cytosol]
   Genes: SLC7A5 or ABCA1

766. HMR_5536
   phenylalanine [cytosol] + proline [compartment s] <-> phenylalanine [compartment s] + proline [cytosol]
   Genes: SLC7A5 or ABCA1

767. HMR_5538
   phenylalanine [cytosol] + valine [compartment s] <-> phenylalanine [compartment s] + valine [cytosol]
   Genes: SLC7A5 or ABCA1

768. HMR_5539
   phenylalanine [cytosol] + threonine [compartment s] <-> phenylalanine [compartment s] + threonine [cytosol]
   Genes: SLC7A5 or ABCA1

769. HMR_5680
   Na+ [compartment s] + phenylalanine [compartment s] + serine [cytosol] -> Na+ [cytosol] + phenylalanine [cytosol] + serine [compartment s]
   Genes: SLC7A6

770. HMR_5637
   Na+ [compartment s] + phenylalanine [cytosol] + serine [compartment s] -> Na+ [cytosol] + phenylalanine [compartment s] + serine [cytosol]
   Genes: SLC7A6 or SLC7A5

771. HMR_5682
   Na+ [compartment s] + phenylalanine [compartment s] + tryptophan [cytosol] -> Na+ [cytosol] + phenylalanine [cytosol] + tryptophan [compartment s]
   Genes: SLC7A6

772. HMR_5667
   Na+ [compartment s] + phenylalanine [cytosol] + tryptophan [compartment s] -> Na+ [cytosol] + phenylalanine [compartment s] + tryptophan [cytosol]
   Genes: SLC7A6 or SLC7A5

773. HMR_5683
   Na+ [compartment s] + phenylalanine [compartment s] + tyrosine [cytosol] -> Na+ [cytosol] + phenylalanine [cytosol] + tyrosine [compartment s]
   Genes: SLC7A6

774. HMR_5698
   Na+ [compartment s] + phenylalanine [cytosol] + tyrosine [compartment s] -> Na+ [cytosol] + phenylalanine [compartment s] + tyrosine [cytosol]
   Genes: SLC7A6

775. HMR_5686
   Na+ [compartment s] + phenylalanine [compartment s] + proline [cytosol] -> Na+ [cytosol] + phenylalanine [cytosol] + proline [compartment s]
   Genes: SLC7A6

776. HMR_5743
   Na+ [compartment s] + phenylalanine [cytosol] + proline [compartment s] -> Na+ [cytosol] + phenylalanine [compartment s] + proline [cytosol]
   Genes: SLC7A6

777. HMR_5688
   Na+ [compartment s] + phenylalanine [compartment s] + valine [cytosol] -> Na+ [cytosol] + phenylalanine [cytosol] + valine [compartment s]
   Genes: SLC7A6

778. HMR_5773
   Na+ [compartment s] + phenylalanine [cytosol] + valine [compartment s] -> Na+ [cytosol] + phenylalanine [compartment s] + valine [cytosol]
   Genes: SLC7A6

779. HMR_5689
   Na+ [compartment s] + phenylalanine [compartment s] + threonine [cytosol] -> Na+ [cytosol] + phenylalanine [cytosol] + threonine [compartment s]
   Genes: SLC7A6

780. HMR_5788
   Na+ [compartment s] + phenylalanine [cytosol] + threonine [compartment s] -> Na+ [cytosol] + phenylalanine [compartment s] + threonine [cytosol]
   Genes: SLC7A6

781. HMR_5530
   threonine [cytosol] + tryptophan [compartment s] <-> threonine [compartment s] + tryptophan [cytosol]
   Genes: SLC7A5 or ABCA1

782. HMR_5326
   Na+ [compartment s] + threonine [compartment s] -> Na+ [cytosol] + threonine [cytosol]
   Genes: SLC6A15 or ENSG00000087916 or SLC38A1 or SLC38A2 or SLC38A4

783. HMR_5547
   threonine [cytosol] + tyrosine [compartment s] <-> threonine [compartment s] + tyrosine [cytosol]
   Genes: SLC7A5 or SLC4A5

784. HMR_5565
   proline [cytosol] + threonine [compartment s] <-> proline [compartment s] + threonine [cytosol]
   Genes: SLC7A5

785. HMR_5322
   Na+ [compartment s] + proline [compartment s] -> Na+ [cytosol] + proline [cytosol]
   Genes: SLC6A7 or SLC6A15 or SLC38A1 or SLC38A2 or SLC38A4 or SLC6A20

786. HMR_5087
   proline [cytosol] -> proline [compartment s]
   Genes: SLC7A2 or SLC7A8 or SLC7A5 or SLC36A1 or SLC7A1 or SLC43A1 or SLC7A7 or SLC7A3 or SLC43A2

787. HMR_5506
   proline [cytosol] + serine [compartment s] <-> proline [compartment s] + serine [cytosol]
   Genes: SLC7A5

788. HMR_5527
   proline [cytosol] + tryptophan [compartment s] <-> proline [compartment s] + tryptophan [cytosol]
   Genes: SLC7A5 or ABCA1

789. HMR_5544
   proline [cytosol] + tyrosine [compartment s] <-> proline [compartment s] + tyrosine [cytosol]
   Genes: SLC7A5

790. HMR_5564
   proline [cytosol] + valine [compartment s] <-> proline [compartment s] + valine [cytosol]
   Genes: SLC7A5

791. HMR_5740
   Na+ [compartment s] + proline [compartment s] + serine [cytosol] -> Na+ [cytosol] + proline [cytosol] + serine [compartment s]
   Genes: SLC7A6

792. HMR_5641
   Na+ [compartment s] + proline [cytosol] + serine [compartment s] -> Na+ [cytosol] + proline [compartment s] + serine [cytosol]
   Genes: SLC7A6 or SLC7A5

793. HMR_5742
   Na+ [compartment s] + proline [compartment s] + tryptophan [cytosol] -> Na+ [cytosol] + proline [cytosol] + tryptophan [compartment s]
   Genes: SLC7A6

794. HMR_5671
   Na+ [compartment s] + proline [cytosol] + tryptophan [compartment s] -> Na+ [cytosol] + proline [compartment s] + tryptophan [cytosol]
   Genes: SLC7A6 or SLC7A5

795. HMR_5744
   Na+ [compartment s] + proline [compartment s] + tyrosine [cytosol] -> Na+ [cytosol] + proline [cytosol] + tyrosine [compartment s]
   Genes: SLC7A6

796. HMR_5701
   Na+ [compartment s] + proline [cytosol] + tyrosine [compartment s] -> Na+ [cytosol] + proline [compartment s] + tyrosine [cytosol]
   Genes: SLC7A6

797. HMR_5748
   Na+ [compartment s] + proline [compartment s] + valine [cytosol] -> Na+ [cytosol] + proline [cytosol] + valine [compartment s]
   Genes: SLC7A6

798. HMR_5777
   Na+ [compartment s] + proline [cytosol] + valine [compartment s] -> Na+ [cytosol] + proline [compartment s] + valine [cytosol]
   Genes: SLC7A6

799. HMR_5749
   Na+ [compartment s] + proline [compartment s] + threonine [cytosol] -> Na+ [cytosol] + proline [cytosol] + threonine [compartment s]
   Genes: SLC7A6

800. HMR_5792
   Na+ [compartment s] + proline [cytosol] + threonine [compartment s] -> Na+ [cytosol] + proline [compartment s] + threonine [cytosol]
   Genes: SLC7A6

801. HMR_5877
   lysine [cytosol] + Na+ [compartment s] + proline [compartment s] -> lysine [compartment s] + Na+ [cytosol] + proline [cytosol]
   Genes: SLC7A6

802. HMR_5917
   lysine [compartment s] + proline [cytosol] -> lysine [cytosol] + proline [compartment s]
   Genes: SLC7A9 or SLC7A6 or SLC3A1

803. HMR_5887
   lysine [cytosol] + Na+ [compartment s] + valine [compartment s] -> lysine [compartment s] + Na+ [cytosol] + valine [cytosol]
   Genes: SLC7A6

804. HMR_5919
   lysine [compartment s] + valine [cytosol] -> lysine [cytosol] + valine [compartment s]
   Genes: SLC7A9 or SLC7A6 or SLC3A1

805. HMR_5892
   lysine [cytosol] + Na+ [compartment s] + threonine [compartment s] -> lysine [compartment s] + Na+ [cytosol] + threonine [cytosol]
   Genes: SLC7A6

806. HMR_5920
   lysine [compartment s] + threonine [cytosol] -> lysine [cytosol] + threonine [compartment s]
   Genes: SLC7A9 or SLC7A6 or SLC3A1

807. HMR_5572
   threonine [cytosol] + valine [compartment s] <-> threonine [compartment s] + valine [cytosol]
   Genes: SLC7A5

808. HMR_5785
   Na+ [compartment s] + serine [cytosol] + threonine [compartment s] -> Na+ [cytosol] + serine [compartment s] + threonine [cytosol]
   Genes: SLC7A6 or SLC1A5 or SLC1A4

809. HMR_5503
   serine [cytosol] + tyrosine [compartment s] <-> serine [compartment s] + tyrosine [cytosol]
   Genes: SLC7A5

810. HMR_5508
   serine [cytosol] + valine [compartment s] <-> serine [compartment s] + valine [cytosol]
   Genes: SLC7A5

811. HMR_5636
   Na+ [compartment s] + serine [compartment s] + tryptophan [cytosol] -> Na+ [cytosol] + serine [cytosol] + tryptophan [compartment s]
   Genes: SLC7A6 or SLC7A5

812. HMR_5665
   Na+ [compartment s] + serine [cytosol] + tryptophan [compartment s] -> Na+ [cytosol] + serine [compartment s] + tryptophan [cytosol]
   Genes: SLC7A6 or SLC7A5

813. HMR_5638
   Na+ [compartment s] + serine [compartment s] + tyrosine [cytosol] -> Na+ [cytosol] + serine [cytosol] + tyrosine [compartment s]
   Genes: SLC7A6 or SLC7A5

814. HMR_5695
   Na+ [compartment s] + serine [cytosol] + tyrosine [compartment s] -> Na+ [cytosol] + serine [compartment s] + tyrosine [cytosol]
   Genes: SLC7A6

815. HMR_5643
   Na+ [compartment s] + serine [compartment s] + valine [cytosol] -> Na+ [cytosol] + serine [cytosol] + valine [compartment s]
   Genes: SLC7A6 or SLC7A5

816. HMR_5770
   Na+ [compartment s] + serine [cytosol] + valine [compartment s] -> Na+ [cytosol] + serine [compartment s] + valine [cytosol]
   Genes: SLC7A6

817. HMR_5644
   Na+ [compartment s] + serine [compartment s] + threonine [cytosol] -> Na+ [cytosol] + serine [cytosol] + threonine [compartment s]
   Genes: SLC7A6 or SLC1A5 or SLC1A4

818. HMR_8687
   cystine [compartment s] + serine [cytosol] -> cystine [cytosol] + serine [compartment s]
   Genes: SLC7A9 or SLC7A6 or SLC3A1

819. HMR_6374
   H+ [compartment s] + serine [compartment s] -> H+ [cytosol] + serine [cytosol]
   Genes: SLC36A1 or SLC36A4 or SLC36A3 or SLC36A2

820. HMR_6375
   Na+ [compartment s] + serine [compartment s] -> Na+ [cytosol] + serine [cytosol]
   Genes: SLC6A15 or ENSG00000087916 or SLC38A1 or SLC38A2 or SLC38A4 or SLC6A19

821. HMR_6381
   H+ [cytosol] + Na+ [compartment s] + serine [compartment s] -> H+ [compartment s] + Na+ [cytosol] + serine [cytosol]
   Genes: SLC38A5 or ENSG00000087916 or SLC38A1 or SLC38A2 or SLC38A4

822. HMR_8735
   H+ [cytosol] + 2 Na+ [compartment s] + serine [compartment s] -> H+ [compartment s] + 2 Na+ [cytosol] + serine [cytosol]
   Genes: SLC38A5

823. HMR_9600
   chloride [compartment s] + 2 Na+ [compartment s] + serine [compartment s] -> chloride [cytosol] + 2 Na+ [cytosol] + serine [cytosol]
   Genes: ENSG00000087916 or SLC6A9

824. HMR_5787
   Na+ [compartment s] + threonine [compartment s] + tryptophan [cytosol] -> Na+ [cytosol] + threonine [cytosol] + tryptophan [compartment s]
   Genes: SLC7A6

825. HMR_5674
   Na+ [compartment s] + threonine [cytosol] + tryptophan [compartment s] -> Na+ [cytosol] + threonine [compartment s] + tryptophan [cytosol]
   Genes: SLC7A6 or SLC7A5